ModelinRefCondition_uagmda_c (bgoli/cbmpy-dev): Fatty acid biosynthesis
Organism: an organism or community that the file does not name
30 reactions.
The model file names no subsystems; reactions are grouped by the subsystem or pathway that their identifiers have in BiGG, VMH, KEGG or MetaCyc, so a group may be only a fragment of its pathway.

1. stearoyl-CoA desaturase (delta-9 desaturase) (DES_9)
   2 H+ + O2 + Octadecanoyl-ACP (n-C18_0ACP) + 2 Reduced ferredoxin -> 2 H2O + cis-octadec-9-enoyl-[acyl-carrier protein] (n-C18_1) + 2 Oxidized ferredoxin  (cytosol)

2. glycerol-3-phosphate acyltransferase (C18_1) (G3PAT181_9)
   cis-octadec-9-enoyl-[acyl-carrier protein] (n-C18_1) + Glycerol 3-phosphate -> acyl carrier protein + 1-octadec-9-enoyl-sn-glycerol 3-phosphate  (cytosol)

3. 1-octadec-enoyl-sn-glycerol 3-phosphate O-acyltransferase (n-C18_1) (AGPAT181_9)
   1-octadec-9-enoyl-sn-glycerol 3-phosphate + cis-octadec-9-enoyl-[acyl-carrier protein] (n-C18_1) -> acyl carrier protein + 1,2-dioctadec-9-enoyl-sn-glycerol 3-phosphate  (cytosol)

4. CDP-diacylglycerol synthetase (n-C18_1) (DASYN181_9)
   H+ + 1,2-dioctadec-9-enoyl-sn-glycerol 3-phosphate + CTP -> Diphosphate + CDP-1,2-dioctadec-9-enoylglycerol  (cytosol)

5. Phosphatidylglycerol synthase (n-C18_1) (PGSA181_9)
   CDP-1,2-dioctadec-9-enoylglycerol + Glycerol 3-phosphate -> H+ + CMP + Phosphatidylglycerophosphate (dioctadec-9-enoyl, n-C18_1)  (cytosol)

6. phosphatidylglycerol phosphate phosphatase (n-C18_1) (PGPP181_9)
   H2O + Phosphatidylglycerophosphate (dioctadec-9-enoyl, n-C18_1) -> Phosphate + Phosphatidylglycerol (dioctadec-9-enoyl, n-C18_1)  (cytosol)

7. stearoyl-CoA desaturase (delta-12 desaturase) (DES_12)
   2 H+ + O2 + cis-octadec-9-enoyl-[acyl-carrier protein] (n-C18_1) + 2 Reduced ferredoxin -> 2 H2O + linoleoyl-ACP (n-C18_2ACP) + 2 Oxidized ferredoxin  (cytosol)

8. stearoyl-CoA desaturase (delta-6 desaturase) (DES_6B)
   2 H+ + O2 + linoleoyl-ACP (n-C18_2ACP) + 2 Reduced ferredoxin -> 2 H2O + G-linolenoilACP + 2 Oxidized ferredoxin  (cytosol)

9. 1-octadec-enoyl-sn-glycerol 3-phosphate O-acyltransferase (n-C18_3) (AGPAT183_6_9_12)
   1-octadec-6-9-12trienoyl-sn-glycerol 3-phosphate + G-linolenoilACP -> acyl carrier protein + 1,2-dioctadec-6-9-12-trienoyl-sn-glycerol 3-phosphate  (cytosol)

10. CDP-diacylglycerol synthetase (n-C18_3) (DASYN183_6_9_12)
   H+ + 1,2-dioctadec-6-9-12-trienoyl-sn-glycerol 3-phosphate + CTP -> Diphosphate + CDP-1,2-dioctadec-6-9-12-trienoylglycerol  (cytosol)

11. Phosphatidylglycerol synthase (n-C18_3) (PGSA183_6_9_12)
   CDP-1,2-dioctadec-6-9-12-trienoylglycerol + Glycerol 3-phosphate -> H+ + CMP + Phosphatidylglycerophosphate (dioctadec-6-9-12-trienoyl, n-C18_3)  (cytosol)

12. phosphatidylglycerol phosphate phosphatase (n-C18_3) (PGPP183_6_9_12)
   H2O + Phosphatidylglycerophosphate (dioctadec-6-9-12-trienoyl, n-C18_3) -> Phosphate + Phosphatidylglycerol (dioctadec-6-9-12-trienoyl, n-C18_3)  (cytosol)

13. glycerol-3-phosphate acyltransferase (C18_4) (G3PAT184_6_9_12_15)
   G-linolenoilACP + Glycerol 3-phosphate -> acyl carrier protein + 1-octadec-6-9-12trienoyl-sn-glycerol 3-phosphate  (cytosol)

14. 1-octadec-enoyl-sn-glycerol 3-phosphate O-acyltransferase (n-C18_2) (AGPAT182_9_12)
   1-octadec-9-12-dienoyl-sn-glycerol 3-phosphate + linoleoyl-ACP (n-C18_2ACP) -> acyl carrier protein + 1,2-dioctadec-9-12-dienoyl-sn-glycerol 3-phosphate  (cytosol)

15. CDP-diacylglycerol synthetase (n-C18_2) (DASYN182_9_12)
   H+ + 1,2-dioctadec-9-12-dienoyl-sn-glycerol 3-phosphate + CTP -> Diphosphate + CDP-1,2-dioctadec-9-12-dienoylglycerol  (cytosol)

16. Phosphatidylglycerol synthase (n-C18_2) (PGSA182_9_12)
   CDP-1,2-dioctadec-9-12-dienoylglycerol + Glycerol 3-phosphate -> H+ + CMP + Phosphatidylglycerophosphate (dioctadec-9-12-dienoyl, n-C18_2)  (cytosol)

17. phosphatidylglycerol phosphate phosphatase (n-C18_2) (PGPP182_9_12)
   H2O + Phosphatidylglycerophosphate (dioctadec-9-12-dienoyl, n-C18_2) -> Phosphate + Phosphatidylglycerol (dioctadec-9-12-dienoyl, n-C18_2)  (cytosol)

18. stearoyl-CoA desaturase (delta-15 desaturase) (DES_15)
   2 H+ + O2 + linoleoyl-ACP (n-C18_2ACP) + 2 Reduced ferredoxin -> 2 H2O + 2 Oxidized ferredoxin + A-lineloyl-ACP (n-C18_3ACP)  (cytosol)

19. glycerol-3-phosphate acyltransferase (C18_3) (G3PAT183_9_12_15)
   A-lineloyl-ACP (n-C18_3ACP) + Glycerol 3-phosphate -> acyl carrier protein + 1-octadec-9-12-15-trienoyl-sn-glycerol 3-phosphate  (cytosol)

20. 1-octadec-enoyl-sn-glycerol 3-phosphate O-acyltransferase (n-C18_3) (AGPAT183_9_12_15)
   A-lineloyl-ACP (n-C18_3ACP) + 1-octadec-9-12-15-trienoyl-sn-glycerol 3-phosphate -> acyl carrier protein + 1,2-dioctadec-9-12-15-trienoyl-sn-glycerol 3-phosphate  (cytosol)

21. CDP-diacylglycerol synthetase (n-C18_3) (DASYN183_9_12_15)
   H+ + 1,2-dioctadec-9-12-15-trienoyl-sn-glycerol 3-phosphate + CTP -> Diphosphate + CDP-1,2-dioctadec-9-12-15-trienoylglycerol  (cytosol)

22. Phosphatidylglycerol synthase (n-C18_3) (PGSA183_9_12_15)
   CDP-1,2-dioctadec-9-12-15-trienoylglycerol + Glycerol 3-phosphate -> H+ + CMP + Phosphatidylglycerophosphate (dioctadec-9-12-15-trienoyl, n-C18_3)  (cytosol)

23. phosphatidylglycerol phosphate phosphatase (n-C18_3) (PGPP183_9_12_15)
   H2O + Phosphatidylglycerophosphate (dioctadec-9-12-15-trienoyl, n-C18_3) -> Phosphate + Phosphatidylglycerol (dioctadec-9-12-15-trienoyl, n-C18_3)  (cytosol)

24. stearoyl-CoA desaturase (delta-6 desaturase) (DES_6)
   2 H+ + O2 + 2 Reduced ferredoxin + A-lineloyl-ACP (n-C18_3ACP) -> 2 H2O + OctadecatetraenoilACP + 2 Oxidized ferredoxin  (cytosol)

25. glycerol-3-phosphate acyltransferase (C18_3) (G3PAT183_6_9_12)
   OctadecatetraenoilACP + Glycerol 3-phosphate -> acyl carrier protein + 1-octadec-6-9-12-15-tetraenoyl-sn-glycerol 3-phosphate  (cytosol)

26. 1-octadec-enoyl-sn-glycerol 3-phosphate O-acyltransferase (n-C18_4) (AGPAT184_6_9_12_15)
   1-octadec-6-9-12-15-tetraenoyl-sn-glycerol 3-phosphate + OctadecatetraenoilACP -> acyl carrier protein + 1,2-dioctadec-6-9-12-15-tetraenoyl-sn-glycerol 3-phosphate  (cytosol)

27. CDP-diacylglycerol synthetase (n-C18_4) (DASYN184_6_9_12_15)
   H+ + 1,2-dioctadec-6-9-12-15-tetraenoyl-sn-glycerol 3-phosphate + CTP -> Diphosphate + CDP-1,2-dioctadec-6-9-12-15-tetraenoylglycerol  (cytosol)

28. Phosphatidylglycerol synthase (n-C18_4) (PGSA184_6_9_12_15)
   CDP-1,2-dioctadec-6-9-12-15-tetraenoylglycerol + Glycerol 3-phosphate -> H+ + CMP + Phosphatidylglycerophosphate (dioctadec-6-9-12-15-tetraenoyl, n-C18_4)  (cytosol)

29. phosphatidylglycerol phosphate phosphatase (n-C18_4) (PGPP184_6_9_12_15)
   H2O + Phosphatidylglycerophosphate (dioctadec-6-9-12-15-tetraenoyl, n-C18_4) -> Phosphate + Phosphatidylglycerol (dioctadec-6-9-12-15-tetraenoyl, n-C18_4)  (cytosol)

30. glycerol-3-phosphate acyltransferase (C18_2) (G3PAT182_9_12)
   linoleoyl-ACP (n-C18_2ACP) + Glycerol 3-phosphate -> acyl carrier protein + 1-octadec-9-12-dienoyl-sn-glycerol 3-phosphate  (cytosol)